AGORA 1.03 Fusobacterium nucleatum subsp. vincentii 3_1_36A2: Glycine, serine, alanine, and threonine metabolism
Organism: Fusobacterium nucleatum subsp. vincentii 3_1_36A2
14 reactions and 9 genes.

1. aspartate-semialdehyde dehydrogenase, EC 1.2.1.11
   L-Aspartate 4-semialdehyde + NADP+ + phosphate <=> 4-Phospho-L-aspartate + H+ + NADPH  (cytosol)

2. aspartate kinase, EC 2.7.2.4
   L-aspartate(1-) + ATP <=> 4-Phospho-L-aspartate + ADP  (cytosol)

3. Hydroxypyruvate reductase (L-serine)
   H+ + 3-hydroxypyruvate + NADH + Ammonium => H2O + NAD+ + L-serine  (cytosol)

4. homoserine kinase, EC 2.7.1.39
   ATP + L-homoserine => ADP + H+ + O-phosphonato-L-homoserine(2-)  (cytosol)
   Genes: 68766.4.peg.1033

5. 3-Phospho-D-glycerateNAD+ 2-oxidoreductase
   3-Phospho-D-glycerate + NAD+ <=> 3-phosphonatooxypyruvate(3-) + H+ + NADH  (cytosol)
   Genes: 68766.4.peg.2017 or 68766.4.peg.1072

6. Phosphoserine Transaminase, EC 2.6.1.52
   3-phosphonatooxypyruvate(3-) + L-glutamate(1-) => 2-Oxoglutarate + O-Phospho-L-serine  (cytosol)
   Genes: 68766.4.peg.1344

7. Phosphoserine Phosphatase (L-Serine), EC 3.1.3.3
   H2O + O-Phospho-L-serine => phosphate + L-serine  (cytosol)
   Genes: 68766.4.peg.77 or 68766.4.peg.997

8. sarcosine oxidase, EC 1.5.3.1
   H2O + O2 + Sarcosine => formaldehyde + Glycine + Hydrogen peroxide  (cytosol)
   Genes: 68766.4.peg.450

9. Threonine aldolase
   L-threonine => acetaldehyde + Glycine  (cytosol)
   Genes: 68766.4.peg.933

10. L-threonine dehydrogenase, EC 1.1.1.103
   NAD+ + L-threonine => L-2-amino-3-oxobutanoic acid + H+ + NADH  (cytosol)

11. L-2-amino-3-oxobutanoate decarboxylation (spontaneous), EC 1.1.1.381
   L-2-amino-3-oxobutanoic acid + H+ => ammonioacetone + CO2  (cytosol)

12. aminopropanol dehydrogenase
   ammonioacetone + H+ + NADH => 1-Aminopropan-2-ol + NAD+  (cytosol)

13. L-Threonine Deaminase, EC 4.3.1.19
   L-threonine => 2-Oxobutanoate + Ammonium  (cytosol)
   Genes: 68766.4.peg.542

14. 2-Oxobutanoate Dehydrogenase, Cytosolic
   2-Oxobutanoate + CoA + NAD+ => CO2 + NADH + Propanoyl-CoA  (cytosol)